Reactions with no subsystem in an organism or community that the file does not name (part 1 of 2)
Subsystem of gapfilled_cpd00042_c0 (C-CoMP-STC/GEM-mit1002), a genome-scale metabolic model of an organism or community that the file does not name. It holds 316 reactions and 235 genes.

1. FACOAL160(ISO), EC 6.2.1.3
   ATP + CoA + fa6 → PPi + AMP + fa6coa  (cytosol)
   Genes: 2502 or 3251 or 2279 or 2454 or 744 or 2455 or 781

2. isohexadecanoyl-glycerol-3-phosphate O-acyltransferase, EC 2.3.1.15
   Glycerol-3-phosphate + fa6coa → CoA + 1-isohexadecanoyl-sn-glycerol 3-phosphate  (cytosol)
   Genes: 3918

3. [Acyl-carrier-protein] acetyltransferase
   CoA + Myristoyl-ACP ⇌ Myristoyl-CoA + ACP  (cytosol)
   Genes: 1663

4. myristoyl-CoA hydrolase, EC 3.1.2.2
   H2O + Myristoyl-CoA → CoA + H+ + Myristic acid  (cytosol)
   Genes: 1938

5. Lysophospholipase L2 (2-acylglycerophosphoethanolamine, n-C14:0), EC 3.1.1.5
   H2O + 2-Acyl-sn-glycero-3-phosphoethanolamine tetradecanoyl ⇌ H+ + Glycerophosphoethanolamine + Myristic acid  (cytosol)
   Genes: 465 or 1262 or 2939

6. Lysophospholipase L1 (2-acylglycerophosphoethanolamine, n-C16:1) (periplasm), EC 3.1.1.5
   H2O + 1-Acyl-sn-glycero-3-phosphoethanolamine hexadec-9-enoyl ⇌ H+ + Glycerophosphoethanolamine + hexadecenoate  (cytosol)
   Genes: 465 or 1262 or 2939

7. Lysophospholipase L2 (2-acylglycerophosphoethanolamine, n-C12:0), EC 3.1.1.5
   H2O + 2-Acyl-sn-glycero-3-phosphoethanolamine dodecanoyl ⇌ H+ + Glycerophosphoethanolamine + ddca  (cytosol)
   Genes: 465 or 1262 or 2939

8. Lysophospholipase L1 (2-acylglycerophosphoethanolamine, n-C18:1) (periplasm), EC 3.1.1.5
   H2O + L-2-Lysophosphatidylethanolamine ⇌ H+ + Glycerophosphoethanolamine + octadecenoate  (cytosol)
   Genes: 465 or 1262 or 2939

9. Lysophospholipase L2 (2-acylglycerophosphoethanolamine, n-C16:0), EC 3.1.1.5
   H2O + 2-Acyl-sn-glycero-3-phosphoethanolamine (n-C16:0) ⇌ H+ + Palmitate + Glycerophosphoethanolamine  (cytosol)
   Genes: 465 or 1262 or 2939

10. Lysophospholipase L1 (2-acylglycerophosphotidate, n-C16:0) (periplasm), EC 3.1.1.5
   H2O + 1-hexadecanoyl-sn-glycerol 3-phosphate ⇌ 2 H+ + Glycerol-3-phosphate + Palmitate  (cytosol)
   Genes: 465 or 1262 or 2939

11. isopentadecanoyl-CDPdiacylglycerol:sn-glycerol-3-phosphate 3-phosphatidyltransferase, EC 2.7.8.5
   Glycerol-3-phosphate + CDP-1,2-diisopentadecanoylglycerol ⇌ CMP + Diisopentadecanoylphosphatidylglycerophosphate  (cytosol)
   Genes: 2069

12. isopentadecanoyl-Phosphatidylglycerophosphate phosphohydrolase, EC 3.1.3.27
   H2O + Diisopentadecanoylphosphatidylglycerophosphate → Phosphate + H+ + Diisopentadecanoylphosphatidylglycerol  (cytosol)
   Genes: 2604

13. anteisopentadecanoyl-glycerol-3-phosphate O-acyltransferase, EC 2.3.1.15
   Glycerol-3-phosphate + fa4coa → CoA + 1-anteisopentadecanoyl-sn-glycerol 3-phosphate  (cytosol)
   Genes: 3918

14. isoheptadecanoyl-glycerol-3-phosphate O-acyltransferase, EC 2.3.1.15
   Glycerol-3-phosphate + fa11coa → CoA + 1-isoheptadecanoyl-sn-glycerol 3-phosphate  (cytosol)
   Genes: 3918

15. Lysophospholipase L2 (2-acylglycerophosphotidate, n-C12:0), EC 3.1.1.5
   H2O + 2-dodecanoyl-sn-glycerol 3-phosphate ⇌ 2 H+ + Glycerol-3-phosphate + ddca  (cytosol)
   Genes: 465 or 1262 or 2939

16. Lysophospholipase L1 (2-acylglycerophosphotidate, n-C12:0) (periplasm), EC 3.1.1.5
   H2O + 1-dodecanoyl-sn-glycerol 3-phosphate ⇌ H+ + Glycerol-3-phosphate + ddca  (cytosol)
   Genes: 465 or 1262 or 2939

17. Lysophospholipase L2 (2-acylglycerophosphotidate, n-C18:1), EC 3.1.1.5
   H2O + 2-octadec-11-enoyl-sn-glycerol 3-phosphate ⇌ 2 H+ + Glycerol-3-phosphate + octadecenoate  (cytosol)
   Genes: 465 or 1262 or 2939

18. Lysophospholipase L1 (2-acylglycerophosphotidate, n-C18:1) (periplasm), EC 3.1.1.5
   H2O + 1-octadec-11-enoyl-sn-glycerol 3-phosphate ⇌ 2 H+ + Glycerol-3-phosphate + octadecenoate  (cytosol)
   Genes: 465 or 1262 or 2939

19. anteisopentadecanoyl-CDPdiacylglycerol:sn-glycerol-3-phosphate 3-phosphatidyltransferase, EC 2.7.8.5
   Glycerol-3-phosphate + CDP-1,2-dianteisopentadecanoylglycerol ⇌ CMP + Dianteisopentadecanoylphosphatidylglycerophosphate  (cytosol)
   Genes: 2069

20. anteisopentadecanoyl-Phosphatidylglycerophosphate phosphohydrolase, EC 3.1.3.27
   H2O + Dianteisopentadecanoylphosphatidylglycerophosphate → Phosphate + H+ + Dianteisopentadecanoylphosphatidylglycerol  (cytosol)
   Genes: 2604

21. glycerol-3-phosphate acyltransferase (C18:0), EC 2.3.1.15
   H+ + Glycerol-3-phosphate + Octadecanoyl-ACP → ACP + 1-octadecanoyl-sn-glycerol 3-phosphate  (cytosol)
   Genes: 3918

22. stearyl-ACP:[acyl-carrier-protein] transferase, EC 2.3.1.3
   CoA + H+ + Octodecanoyl-ACP ⇌ strcoa + ACP  (cytosol)
   Genes: 1663

23. acyl-[acyl-carrier-protein] synthetase  (n-C16:1), EC 6.2.1.20
   ATP + ACP + hexadecenoate → PPi + AMP + 2 H+ + Hexadecenoyl-ACP  (cytosol)
   Genes: 1665

24. glycerol-3-phosphate acyltransferase (C16:1), EC 2.3.1.15
   2 H+ + Glycerol-3-phosphate + Hexadecenoyl-ACP → ACP + 1-hexadec-9-enoyl-sn-glycerol 3-phosphate  (cytosol)
   Genes: 3918

25. laurate-[acyl-carrier-protein] ligase, EC 6.2.1.20
   ATP + ddca + ACP → PPi + AMP + H+ + Dodecanoyl-ACP  (cytosol)
   Genes: 1665

26. glycerol-3-phosphate acyltransferase (C12:0), EC 2.3.1.15
   Glycerol-3-phosphate + Dodecanoyl-ACP → ACP + 1-dodecanoyl-sn-glycerol 3-phosphate  (cytosol)
   Genes: 3918 or 1665

27. acyl-[acyl-carrier-protein] synthetase  (n-C14:1), EC 6.2.1.20
   ATP + ACP + tetradecenoate → PPi + AMP + 2 H+ + Tetradecenoyl-ACP  (cytosol)
   Genes: 1665

28. glycerol-3-phosphate acyltransferase (C14:1), EC 2.3.1.15
   2 H+ + Glycerol-3-phosphate + Tetradecenoyl-ACP → ACP + 1-tetradec-7-enoyl-sn-glycerol 3-phosphate  (cytosol)
   Genes: 1665 or 3918

29. GramNegativeBiomass
   0.031 DNA + 0.563 Protein + 0.21 mRNA + 0.00280458 CoA + 0.00280458 ACP + 0.00280458 NAD + 0.00280458 NADP + 0.00280458 K+ + 0.00280458 Mg + 0.00280458 fe3 + 0.00280458 Ca2+ + 0.00280458 Cl- + 0.00280458 Co2+ + 0.00280458 Cu2+ + 0.00280458 FAD + 0.00280458 Fe2+ + 0.00280458 Mn2+ + 0.00280458 Sulfate + 0.00280458 Zn2+ + 0.00280458 Pyridoxal phosphate + 0.00280458 Riboflavin + 0.00280458 S-Adenosyl-L-methionine + 0.00280458 10-Formyltetrahydrofolate + 0.00280458 Tetrahydrofolate + 0.00280458 5-Methyltetrahydrofolate + 0.00280458 GSH + 0.00280458 Heme + 0.00280458 Siroheme + 0.00280458 Spermidine + 0.00280458 Putrescine + 0.00280458 TPP + 0.00280458 Ubiquinone-8 + 0.00280458 2-Demethylmenaquinone 8 + 0.00280458 Menaquinone 8 + 0.00280458 Calomide + 0.00280458 BIOT + 0.00280458 UDP-N-acetylglucosamine + 0.00280458 FMN + 0.0311018 Stearoylcardiolipin (B. subtilis) + 0.0311018 Phosphatidylglycerol dioctadecanoyl + 0.0311018 phosphatidylethanolamine dioctadecanoyl + 0.0250024 core oligosaccharide lipid A + 0.0250024 Bactoprenyl diphosphate + 0.0250024 Peptidoglycan polymer (n subunits) + 40 ATP + 40 H2O → 0.00280458 apo-ACP + 39.9972 Phosphate + 0.00280458 Dimethylbenzimidazole + 0.00280458 Cobinamide + 0.0250024 Peptidoglycan polymer (n-1 subunits) + 40 ADP + 40 H+ + Biomass  (cytosol)

30. Peptidoglycan subunit synthesis
   Undecaprenyl-diphospho-N-acetylmuramoyl--N-acetylglucosamine-L-ala-D-glu-meso-2-6-diaminopimeloyl-D-ala-D-ala + Peptidoglycan polymer (n-1 subunits) ⇌ Bactoprenyl diphosphate + Peptidoglycan polymer (n subunits)  (cytosol)
   Genes: 392 or 438

31. Lysophospholipase L1 (2-acylglycerophosphotidate, n-C14:1) (periplasm), EC 3.1.1.5
   H2O + 1-tetradec-7-enoyl-sn-glycerol 3-phosphate → 2 H+ + Glycerol-3-phosphate + tetradecenoate  (cytosol)
   Genes: 465 or 1262 or 2939

32. Phosphatidylglycerol synthase (n-C16:0), EC 2.7.8.5
   Glycerol-3-phosphate + CDP-1,2-dihexadecanoylglycerol ⇌ CMP + Phosphatidylglycerophosphate dihexadecanoyl  (cytosol)
   Genes: 2069

33. phosphatidylglycerol phosphate phosphatase (n-C16:0), EC 3.1.3.27
   H2O + Phosphatidylglycerophosphate dihexadecanoyl → Phosphate + H+ + Phosphatidylglycerol dihexadecanoyl  (cytosol)
   Genes: 2604

34. apolipoprotein N-acyltransferase (phosphatidylglycerol, periplasm)
   applipoprotein + Phosphatidylglycerol dihexadecanoyl ⇌ H+ + Lipoprotein + 2-Acyl-sn-glycero-3-phosphoglycerol hexadecanoyl  (cytosol)
   Genes: 1423

35. apolipoprotein N-acyltransferase (phosphatidylethanolamine, periplasm)
   applipoprotein + phosphatidylethanolamine dihexadecanoyl ⇌ H+ + Lipoprotein + 2-Acyl-sn-glycero-3-phosphoethanolamine (n-C16:0)  (cytosol)
   Genes: 1423

36. Lysophospholipase L2 (2-acylglycerophosphoglycerol, n-C16:0), EC 3.1.1.5
   H2O + 2-Acyl-sn-glycero-3-phosphoglycerol hexadecanoyl ⇌ H+ + Palmitate + Glycerophosphoglycerol  (cytosol)
   Genes: 465 or 1262 or 2939

37. Lysophospholipase L2 (2-acylglycerophosphotidate, n-C16:0), EC 3.1.1.5
   H2O + 2-hexadecanoyl-sn-glycerol 3-phosphate ⇌ 2 H+ + Glycerol-3-phosphate + Palmitate  (cytosol)
   Genes: 465 or 1262 or 2939

38. Phosphatidylglycerol synthase (n-C18:1), EC 2.7.8.5
   Glycerol-3-phosphate + CDP-1,2-dioctadec-11-enoylglycerol ⇌ CMP + Phosphatidylglycerophosphate dioctadec-11-enoyl  (cytosol)
   Genes: 2069

39. phosphatidylglycerol phosphate phosphatase (n-C18:1), EC 3.1.3.27
   H2O + Phosphatidylglycerophosphate dioctadec-11-enoyl → Phosphate + H+ + Phosphatidylglycerol dioctadec-11-enoyl  (cytosol)
   Genes: 2604

40. Lysophospholipase L2 (2-acylglycerophosphotidate, n-C18:0), EC 3.1.1.5
   H2O + 2-octadecanoyl-sn-glycerol 3-phosphate ⇌ 2 H+ + Glycerol-3-phosphate + ocdca  (cytosol)
   Genes: 465 or 1262 or 2939

41. isopentadecanoyl-glycerol-3-phosphate O-acyltransferase, EC 2.3.1.15
   Glycerol-3-phosphate + fa3coa → CoA + 1-isopentadecanoyl-sn-glycerol 3-phosphate  (cytosol)
   Genes: 3918

42. Lysophospholipase L1 (2-acylglycerophosphotidate, n-C18:0) (periplasm), EC 3.1.1.5
   H2O + 1-octadecanoyl-sn-glycerol 3-phosphate ⇌ H+ + Glycerol-3-phosphate + ocdca  (cytosol)
   Genes: 465 or 1262 or 2939

43. isohexadecanoyl-CDPdiacylglycerol:sn-glycerol-3-phosphate 3-phosphatidyltransferase, EC 2.7.8.5
   Glycerol-3-phosphate + CDP-1,2-diisohexadecanoylglycerol ⇌ CMP + Diisohexadecanoylphosphatidylglycerophosphate  (cytosol)
   Genes: 2069

44. isohexadecanoyl-Phosphatidylglycerophosphate phosphohydrolase, EC 3.1.3.27
   H2O + Diisohexadecanoylphosphatidylglycerophosphate → Phosphate + H+ + Diisohexadecanoylphosphatidylglycerol  (cytosol)
   Genes: 2604

45. Lysophospholipase L2 (2-acylglycerophosphotidate, n-C16:1), EC 3.1.1.5
   H2O + 2-hexadec-9-enoyl-sn-glycerol 3-phosphate ⇌ 2 H+ + Glycerol-3-phosphate + hexadecenoate  (cytosol)
   Genes: 465 or 1262 or 2939

46. glycerol-3-phosphate dehydrogenase (menaquinone-8), EC 1.1.99.5
   Glycerol-3-phosphate + Menaquinone 8 → Glycerone-phosphate + Menaquinol 8  (cytosol)
   Genes: 193

47. Glycerone phosphate phosphohydrolase (alkaline optimum), EC 3.1.3.1, 3.1.3.2
   H2O + Glycerone-phosphate → Phosphate + Glycerone  (cytosol)
   Genes: 2338 or 2948 or 2731

48. fumarate reductase, EC 1.3.99.1
   Fumarate + Menaquinol 8 ⇌ Succinate + Menaquinone 8  (cytosol)
   Genes: 1866 and 1865

49. fumarate reductase, EC 1.3.99.1
   Fumarate + 2-Demethylmenaquinol 8 ⇌ Succinate + 2-Demethylmenaquinone 8  (cytosol)
   Genes: 1866 and 1865

50. quinone reductase, EC 1.6.5.2, 1.6.5.3
   NADH + H+ + 2-Demethylmenaquinone 8 → NAD + 2-Demethylmenaquinol 8  (cytosol)
   Genes: 3764

51. NADH dehydrogenase (menaquinone-8 & 0 protons), EC 1.6.5.3
   NADH + H+ + Menaquinone 8 → NAD + Menaquinol 8  (cytosol)
   Genes: 3764

52. dihydroorotic acid (menaquinone-8), EC 1.3.3.1
   S-Dihydroorotate + Menaquinone 8 → Orotate + Menaquinol 8  (cytosol)
   Genes: 1954

53. L-Lactate dehydrogenase (menaquinone), EC 1.1.2.3
   L-Lactate + Menaquinone 8 → Pyruvate + Menaquinol 8  (cytosol)
   Genes: 3189 or 3602 or 3221

54. UTP:pyruvate 2-O-phosphotransferase, EC 2.7.1.40
   Pyruvate + UTP → UDP + Phosphoenolpyruvate + H+  (cytosol)
   Genes: 2326

55. CTP:pyruvate 2-O-phosphotransferase, EC 2.7.1.40
   Pyruvate + CTP → Phosphoenolpyruvate + H+ + CDP  (cytosol)
   Genes: 2326

56. Phosphatidylglycerol synthase (n-C18:0), EC 2.7.8.5
   Glycerol-3-phosphate + CDP-1,2-dioctadecanoylglycerol ⇌ CMP + Phosphatidylglycerophosphate dioctadecanoyl  (cytosol)
   Genes: 2069

57. phosphatidylglycerol phosphate phosphatase (n-C18:0), EC 3.1.3.27
   H2O + Phosphatidylglycerophosphate dioctadecanoyl → Phosphate + H+ + Phosphatidylglycerol dioctadecanoyl  (cytosol)
   Genes: 2604

58. glycerol-3-phosphate acyltransferase (C14:0), EC 2.3.1.15
   Glycerol-3-phosphate + Myristoyl-ACP → ACP + 1-tetradecanoyl-sn-glycerol 3-phosphate  (cytosol)
   Genes: 3918

59. 1-tetradecanoyl-sn-glycerol 3-phosphate O-acyltransferase (n-C14:0), EC 2.3.1.51
   H+ + Myristoyl-ACP + 1-tetradecanoyl-sn-glycerol 3-phosphate → ACP + 1,2-ditetradecanoyl-sn-glycerol 3-phosphate  (cytosol)
   Genes: 3084

60. CDP-diacylglycerol synthetase (n-C14:0), EC 2.7.7.41
   CTP + 1,2-ditetradecanoyl-sn-glycerol 3-phosphate → PPi + H+ + CDP-1,2-ditetradecanoylglycerol  (cytosol)
   Genes: 983

61. Phosphatidylserine syntase (n-C14:0), EC 2.7.8.8
   L-Serine + CDP-1,2-ditetradecanoylglycerol → CMP + 2 H+ + phosphatidylserine ditetradecanoyl  (cytosol)
   Genes: 2578

62. Phosphatidylserine decarboxylase (n-C14:0), EC 4.1.1.65
   2 H+ + phosphatidylserine ditetradecanoyl → CO2 + phosphatidylethanolamine ditetradecanoyl  (cytosol)
   Genes: 480

63. Phosphatidylglycerol synthase (n-C14:0), EC 2.7.8.5
   Glycerol-3-phosphate + CDP-1,2-ditetradecanoylglycerol ⇌ CMP + Phosphatidylglycerophosphate ditetradecanoyl  (cytosol)
   Genes: 2069

64. phosphatidylglycerol phosphate phosphatase (n-C14:0), EC 3.1.3.27
   H2O + Phosphatidylglycerophosphate ditetradecanoyl → Phosphate + H+ + Phosphatidylglycerol ditetradecanoyl  (cytosol)
   Genes: 2604

65. Lysophospholipase L1 (2-acylglycerophosphotidate, n-C14:0) (periplasm), EC 3.1.1.5
   H2O + 1-tetradecanoyl-sn-glycerol 3-phosphate ⇌ H+ + Glycerol-3-phosphate + Myristic acid  (cytosol)
   Genes: 465 or 1262 or 2939

66. isotetradecanoyl-glycerol-3-phosphate O-acyltransferase, EC 2.3.1.15
   Glycerol-3-phosphate + fa1coa → CoA + 1-isotetradecanoyl-sn-glycerol 3-phosphate  (cytosol)
   Genes: 3918

67. myristoyl-glycerol-3-phosphate O-acyltransferase, EC 2.3.1.15
   Glycerol-3-phosphate + Myristoyl-CoA → CoA + 1-tetradecanoyl-sn-glycerol 3-phosphate  (cytosol)
   Genes: 3918

68. glycerol-3-phosphate acyltransferase (C18:1), EC 2.3.1.15
   2 H+ + Glycerol-3-phosphate + Octadecenoyl-ACP → ACP + 1-octadec-11-enoyl-sn-glycerol 3-phosphate  (cytosol)
   Genes: 3918

69. 1-octadec-7-enoyl-sn-glycerol 3-phosphate O-acyltransferase (n-C18:1), EC 2.3.1.51
   H+ + Octadecenoyl-ACP + 1-octadec-11-enoyl-sn-glycerol 3-phosphate → ACP + 1,2-dioctadec-11-enoyl-sn-glycerol 3-phosphate  (cytosol)
   Genes: 3084

70. diacylglycerol kinase (n-C18:1), EC 2.7.1.107
   ATP + 1,2-Diacyl-sn-glycerol dioctadec-11-enoyl ⇌ ADP + 1,2-dioctadec-11-enoyl-sn-glycerol 3-phosphate  (cytosol)
   Genes: 2042 or 292

71. CDP-diacylglycerol synthetase (n-C18:1), EC 2.7.7.41
   CTP + 1,2-dioctadec-11-enoyl-sn-glycerol 3-phosphate → PPi + H+ + CDP-1,2-dioctadec-11-enoylglycerol  (cytosol)
   Genes: 983

72. Phosphatidylserine syntase (n-C18:1), EC 2.7.8.8
   L-Serine + CDP-1,2-dioctadec-11-enoylglycerol → CMP + 2 H+ + phosphatidylserine dioctadec-11-enoyl  (cytosol)
   Genes: 2578

73. Phosphatidylserine decarboxylase (n-C18:1), EC 4.1.1.65
   2 H+ + phosphatidylserine dioctadec-11-enoyl → CO2 + phosphatidylethanolamine dioctadec-11-enoyl  (cytosol)
   Genes: 480

74. Phosphatidylglycerol synthase (n-C14:1), EC 2.7.8.5
   Glycerol-3-phosphate + CDP-1,2-ditetradec-7-enoylglycerol ⇌ CMP + Phosphatidylglycerophosphate ditetradec-7-enoyl  (cytosol)
   Genes: 2069

75. phosphatidylglycerol phosphate phosphatase (n-C14:1), EC 3.1.3.27
   H2O + Phosphatidylglycerophosphate ditetradec-7-enoyl → Phosphate + H+ + Phosphatidylglycerol ditetradec-7-enoyl  (cytosol)
   Genes: 2604

76. Lysophospholipase L2 (2-acylglycerophosphotidate, n-C14:0), EC 3.1.1.5
   H2O + 2-tetradecanoyl-sn-glycerol 3-phosphate ⇌ 2 H+ + Glycerol-3-phosphate + Myristic acid  (cytosol)
   Genes: 465 or 1262 or 2939

77. Glycerophosphodiester phosphodiesterase (Glycerophosphoserine), EC 3.1.4.46
   H2O + Glycerophosphoserine ⇌ L-Serine + H+ + Glycerol-3-phosphate  (cytosol)
   Genes: 478

78. isohexadecanoyl-CDPdiacylglycerol-serine O-phosphatidyltransferase, EC 2.7.8.8
   L-Serine + CDP-1,2-diisohexadecanoylglycerol → CMP + 2 H+ + Diisohexadecanoylphosphatidylserine  (cytosol)
   Genes: 2578

79. isohexadecanoyl-phosphatidylserine decarboxylase, EC 4.1.1.65
   2 H+ + Diisohexadecanoylphosphatidylserine → CO2 + Diisohexadecanoylphosphatidylethanolamine  (cytosol)
   Genes: 480

80. isotetradecanoyl-CDPdiacylglycerol-serine O-phosphatidyltransferase, EC 2.7.8.8
   L-Serine + CDP-1,2-diisotetradecanoylglycerol → CMP + 2 H+ + Diisotetradecanoylphosphatidylserine  (cytosol)
   Genes: 2578

81. isotetradecanoyl-phosphatidylserine decarboxylase, EC 4.1.1.65
   2 H+ + Diisotetradecanoylphosphatidylserine → CO2 + Diisotetradecanoylphosphatidylethanolamine  (cytosol)
   Genes: 480

82. Phosphatidylserine syntase (n-C16:1), EC 2.7.8.8
   L-Serine + CDP-1,2-dihexadec-9-enoylglycerol → CMP + 2 H+ + phosphatidylserine dihexadec-9-enoyl  (cytosol)
   Genes: 2578

83. Phosphatidylserine decarboxylase (n-C16:1), EC 4.1.1.65
   2 H+ + phosphatidylserine dihexadec-9-enoyl → CO2 + phosphatidylethanolamine dihexadec-9enoyl  (cytosol)
   Genes: 480

84. anteisopentadecanoyl-CDPdiacylglycerol-serine O-phosphatidyltransferase, EC 2.7.8.8
   L-Serine + CDP-1,2-dianteisopentadecanoylglycerol → CMP + 2 H+ + Dianteisopentadecanoylphosphatidylserine  (cytosol)
   Genes: 2578

85. anteisopentadecanoyl-phosphatidylserine decarboxylase, EC 4.1.1.65
   2 H+ + Dianteisopentadecanoylphosphatidylserine → CO2 + Dianteisopentadecanoylphosphatidylethanolamine  (cytosol)
   Genes: 480

86. anteisoheptadecanoyl-CDPdiacylglycerol-serine O-phosphatidyltransferase, EC 2.7.8.8
   L-Serine + CDP-1,2-dianteisoheptadecanoylglycerol → CMP + 2 H+ + Dianteisoheptadecanoylphosphatidylserine  (cytosol)
   Genes: 2578

87. anteisoheptadecanoyl-phosphatidylserine decarboxylase, EC 4.1.1.65
   2 H+ + Dianteisoheptadecanoylphosphatidylserine → CO2 + Dianteisoheptadecanoylphosphatidylethanolamine  (cytosol)
   Genes: 480

88. Phosphatidylserine syntase (n-C18:0), EC 2.7.8.8
   L-Serine + CDP-1,2-dioctadecanoylglycerol → CMP + 2 H+ + phosphatidylserine dioctadecanoyl  (cytosol)
   Genes: 2578

89. Phosphatidylserine decarboxylase (n-C18:0), EC 4.1.1.65
   2 H+ + phosphatidylserine dioctadecanoyl → CO2 + phosphatidylethanolamine dioctadecanoyl  (cytosol)
   Genes: 480

90. Phosphatidylserine syntase (n-C12:0), EC 2.7.8.8
   L-Serine + CDP-1,2-didodecanoylglycerol → CMP + 2 H+ + phosphatidylserine didodecanoyl  (cytosol)
   Genes: 2578

91. Phosphatidylserine decarboxylase (n-C12:0), EC 4.1.1.65
   2 H+ + phosphatidylserine didodecanoyl → CO2 + phosphatidylethanolamine didodecanoyl  (cytosol)
   Genes: 480

92. isopentadecanoyl-CDPdiacylglycerol-serine O-phosphatidyltransferase, EC 2.7.8.8
   L-Serine + CDP-1,2-diisopentadecanoylglycerol → CMP + 2 H+ + Diisopentadecanoylphosphatidylserine  (cytosol)
   Genes: 2578

93. isopentadecanoyl-phosphatidylserine decarboxylase, EC 4.1.1.65
   2 H+ + Diisopentadecanoylphosphatidylserine → CO2 + Diisopentadecanoylphosphatidylethanolamine  (cytosol)
   Genes: 480

94. isoheptadecanoyl-CDPdiacylglycerol-serine O-phosphatidyltransferase, EC 2.7.8.8
   L-Serine + CDP-1,2-diisoheptadecanoylglycerol → CMP + 2 H+ + Diisoheptadecanoylphosphatidylserine  (cytosol)
   Genes: 2578

95. isoheptadecanoyl-phosphatidylserine decarboxylase, EC 4.1.1.65
   2 H+ + Diisoheptadecanoylphosphatidylserine → CO2 + Diisoheptadecanoylphosphatidylethanolamine  (cytosol)
   Genes: 480

96. Phosphatidylserine syntase (n-C14:1), EC 2.7.8.8
   L-Serine + CDP-1,2-ditetradec-7-enoylglycerol → CMP + 2 H+ + phosphatidylserine ditetradec-7-enoyl  (cytosol)
   Genes: 2578

97. Phosphatidylserine decarboxylase (n-C14:1), EC 4.1.1.65
   2 H+ + phosphatidylserine ditetradec-7-enoyl → CO2 + phosphatidylethanolamine ditetradec-7-enoyl  (cytosol)
   Genes: 480

98. Phosphatidylserine syntase (n-C16:0), EC 2.7.8.8
   L-Serine + CDP-1,2-dihexadecanoylglycerol → CMP + 2 H+ + phosphatidylserine dihexadecanoyl  (cytosol)
   Genes: 2578

99. Phosphatidylserine decarboxylase (n-C16:0), EC 4.1.1.65
   2 H+ + phosphatidylserine dihexadecanoyl → CO2 + phosphatidylethanolamine dihexadecanoyl  (cytosol)
   Genes: 480

100. Protein synthesis (B. subtilis)
   0.388589 L-Glutamate + 0.904338 Glycine + 0.759012 L-Alanine + 0.506271 L-Lysine + 0.356206 L-Aspartate + 0.437557 L-Arginine + 0.388589 L-Glutamine + 0.318295 L-Serine + 0.226677 L-Methionine + 0.0837204 L-Tryptophan + 0.274066 L-Phenylalanine + 0.21404 L-Tyrosine + 0.135058 L-Cysteine + 0.665814 L-Leucine + 0.140587 L-Histidine + 0.326983 L-Proline + 0.356206 L-Asparagine + 0.624744 L-Valine + 0.374372 L-Threonine + 0.428869 L-Isoleucine ⇌ Protein + 7.91 H2O  (cytosol)
   Genes: (2689 and 1182 and 2406 and 5 and 3696 and 2415 and 3614 and 369 and 561 and 3474 and 3476 and 978 and 716 and 3479 and 1541 and 1538 and 3471 and 793 and 1289 and 373 and 1660 and 1540 and 370 and 365 and 792 and 366 and 3090 and 3045 and 1159 and 3482 and 4011 and 3695 and 424 and 368 and 3480 and 2652 and 3473 and 1271 and 367 and 1780 and 51 and 1100 and 372 and 18 and 2655 and 375 and 1268 and 3615 and 3477 and 6 and 1327 and 3478 and 3697 and 3609 and 1572 and 1702 and 3475 and 3467 and 3469 and 1354 and 3546 and 50 and 3610 and 1571 and 3470 and 371 and 2091 and 374 and 560 and 3481) or 994 or 1445 or 3616 or 3613

101. anteisoheptadecanoyl-glycerol-3-phosphate O-acyltransferase, EC 2.3.1.15
   Glycerol-3-phosphate + fa12coa → CoA + 1-anteisoheptadecanoyl-sn-glycerol 3-phosphate  (cytosol)
   Genes: 3918

102. glycerol-3-phosphate: acyl-coa acyltransferase (16:0), EC 2.3.1.15
   H+ + Glycerol-3-phosphate + Palmitoyl-CoA → CoA + 1-hexadecanoyl-sn-glycerol 3-phosphate  (cytosol)
   Genes: 3918

103. anteisoheptadecanoyl-CDPdiacylglycerol:sn-glycerol-3-phosphate 3-phosphatidyltransferase, EC 2.7.8.5
   Glycerol-3-phosphate + CDP-1,2-dianteisoheptadecanoylglycerol ⇌ CMP + Dianteisoheptadecanoylphosphatidylglycerophosphate  (cytosol)
   Genes: 2069

104. anteisoheptadecanoyl-Phosphatidylglycerophosphate phosphohydrolase, EC 3.1.3.27
   H2O + Dianteisoheptadecanoylphosphatidylglycerophosphate → Phosphate + H+ + Dianteisoheptadecanoylphosphatidylglycerol  (cytosol)
   Genes: 2604

105. isoheptadecanoyl-CDPdiacylglycerol:sn-glycerol-3-phosphate 3-phosphatidyltransferase, EC 2.7.8.5
   Glycerol-3-phosphate + CDP-1,2-diisoheptadecanoylglycerol ⇌ CMP + Diisoheptadecanoylphosphatidylglycerophosphate  (cytosol)
   Genes: 2069

106. isoheptadecanoyl-Phosphatidylglycerophosphate phosphohydrolase, EC 3.1.3.27
   H2O + Diisoheptadecanoylphosphatidylglycerophosphate → Phosphate + H+ + Diisoheptadecanoylphosphatidylglycerol  (cytosol)
   Genes: 2604

107. glycerol-3-phosphate acyltransferase (C16:0), EC 2.3.1.15
   2 H+ + Glycerol-3-phosphate + Palmitoyl-ACP → ACP + 1-hexadecanoyl-sn-glycerol 3-phosphate  (cytosol)
   Genes: 3918 or 1665

108. Lysophospholipase L1 (2-acylglycerophosphotidate, n-C16:1) (periplasm), EC 3.1.1.5
   H2O + 1-hexadec-9-enoyl-sn-glycerol 3-phosphate ⇌ 2 H+ + Glycerol-3-phosphate + hexadecenoate  (cytosol)
   Genes: 465 or 1262 or 2939

109. isotetradecanoyl-CDPdiacylglycerol:sn-glycerol-3-phosphate 3-phosphatidyltransferase, EC 2.7.8.5
   Glycerol-3-phosphate + CDP-1,2-diisotetradecanoylglycerol ⇌ CMP + Diisotetradecanoylphosphatidylglycerophosphate  (cytosol)
   Genes: 2069

110. isotetradecanoyl-Phosphatidylglycerophosphate phosphohydrolase, EC 3.1.3.27
   H2O + Diisotetradecanoylphosphatidylglycerophosphate → Phosphate + H+ + Diisotetradecanoylphosphatidylglycerol  (cytosol)
   Genes: 2604

111. Phosphatidylglycerol synthase (n-C12:0), EC 2.7.8.5
   Glycerol-3-phosphate + CDP-1,2-didodecanoylglycerol ⇌ CMP + Phosphatidylglycerophosphate didodecanoyl  (cytosol)
   Genes: 2069

112. phosphatidylglycerol phosphate phosphatase (n-C14:0), EC 3.1.3.27
   H2O + Phosphatidylglycerophosphate didodecanoyl → Phosphate + H+ + Phosphatidylglycerol didodecanoyl  (cytosol)
   Genes: 2604

113. Phosphatidylglycerol synthase (n-C16:1), EC 2.7.8.5
   Glycerol-3-phosphate + CDP-1,2-dihexadec-9-enoylglycerol ⇌ CMP + Phosphatidylglycerophosphate dihexadec-9-enoyl  (cytosol)
   Genes: 2069

114. phosphatidylglycerol phosphate phosphatase (n-C16:1), EC 3.1.3.27
   H2O + Phosphatidylglycerophosphate dihexadec-9-enoyl → Phosphate + H+ + Phosphatidylglycerol dihexadec-9-enoyl  (cytosol)
   Genes: 2604

115. Lysophospholipase L1 (2-acylglycerophosphoglycerol, n-C16:1) (periplasm), EC 3.1.1.5
   H2O + 1-Acyl-sn-glycero-3-phosphoglycerol hexadec-9-enoyl ⇌ H+ + Glycerophosphoglycerol + hexadecenoate  (cytosol)
   Genes: 465 or 1262 or 2939

116. Glycerophosphodiester phosphodiesterase (Glycerophosphoglycerol), EC 3.1.4.46
   H2O + Glycerophosphoglycerol → H+ + Glycerol-3-phosphate + Glycerol  (cytosol)
   Genes: 478

117. Lysophospholipase L2 (2-acylglycerophosphoglycerol, n-C12:0), EC 3.1.1.5
   H2O + 2-Acyl-sn-glycero-3-phosphoglycerol dodecanoyl ⇌ H+ + ddca + Glycerophosphoglycerol  (cytosol)
   Genes: 465 or 1262 or 2939

118. Lysophospholipase L1 (2-acylglycerophosphoethanolamine, n-C12:0) (periplasm), EC 3.1.1.5
   H2O + 1-Acyl-sn-glycero-3-phosphoethanolamine dodecanoyl ⇌ H+ + Glycerophosphoethanolamine + ddca  (cytosol)
   Genes: 465 or 1262 or 2939

119. Lysophospholipase L2 (2-acylglycerophosphoethanolamine, n-C18:1), EC 3.1.1.5
   H2O + 2-Acyl-sn-glycero-3-phosphoethanolamine octadec-11-enoyl ⇌ H+ + Glycerophosphoethanolamine + octadecenoate  (cytosol)
   Genes: 465 or 1262 or 2939

120. Lysophospholipase L2 (2-acylglycerophosphoethanolamine, n-C18:0), EC 3.1.1.5
   H2O + 2-Acyl-sn-glycero-3-phosphoethanolamine (n-C18:0) ⇌ H+ + Glycerophosphoethanolamine + ocdca  (cytosol)
   Genes: 465 or 1262 or 2939

121. Lysophospholipase L1 (2-acylglycerophosphoethanolamine, n-C14:0) (periplasm), EC 3.1.1.5
   H2O + 1-Acyl-sn-glycero-3-phosphoethanolamine tetradecanoyl ⇌ H+ + Glycerophosphoethanolamine + Myristic acid  (cytosol)
   Genes: 465 or 1262 or 2939

122. Lysophospholipase L1 (2-acylglycerophosphoethanolamine, n-C16:0) (periplasm), EC 3.1.1.5
   H2O + 1-Acyl-sn-glycero-3-phosphoethanolamine hexadecanoyl ⇌ H+ + Palmitate + Glycerophosphoethanolamine  (cytosol)
   Genes: 465 or 1262 or 2939

123. Lysophospholipase L1 (2-acylglycerophosphoglycerol, n-C16:0) (periplasm), EC 3.1.1.5
   H2O + 1-Acyl-sn-glycero-3-phosphoglycerol hexadecanoyl ⇌ H+ + Palmitate + Glycerophosphoglycerol  (cytosol)
   Genes: 465 or 1262 or 2939

124. Lysophospholipase L1 (2-acylglycerophosphoglycerol, n-C18:0) (periplasm), EC 3.1.1.5
   H2O + 1-Acyl-sn-glycero-3-phosphoglycerol octadecanoyl ⇌ H+ + ocdca + Glycerophosphoglycerol  (cytosol)
   Genes: 465 or 1262 or 2939

125. Phospholipase A1 (phosphatidate, n-C18:0) (periplasm), EC 3.1.1.32
   H2O + 1,2-dioctadecanoyl-sn-glycerol 3-phosphate ⇌ H+ + ocdca + 2-octadecanoyl-sn-glycerol 3-phosphate  (cytosol)
   Genes: 2676

126. Lysophospholipase L2 (2-acylglycerophosphoglycerol, n-C18:0), EC 3.1.1.5
   H2O + 2-Acyl-sn-glycero-3-phosphoglycerol octadecanoyl ⇌ H+ + ocdca + Glycerophosphoglycerol  (cytosol)
   Genes: 465 or 1262 or 2939

127. Lysophospholipase L1 (2-acylglycerophosphoglycerol, n-C14:1) (periplasm), EC 3.1.1.5
   H2O + 1-Acyl-sn-glycero-3-phosphoglycerol tetradec-7-enoyl ⇌ H+ + Glycerophosphoglycerol + tetradecenoate  (cytosol)
   Genes: 465 or 1262 or 2939

128. Lysophospholipase L2 (2-acylglycerophosphoglycerol, n-C14:0), EC 3.1.1.5
   H2O + 2-Acyl-sn-glycero-3-phosphoglycerol tetradecanoyl ⇌ H+ + Glycerophosphoglycerol + Myristic acid  (cytosol)
   Genes: 465 or 1262 or 2939

129. Lysophospholipase L2 (2-acylglycerophosphoglycerol, n-C18:1), EC 3.1.1.5
   H2O + 2-Acyl-sn-glycero-3-phosphoglycerol octadec-11-enoyl ⇌ H+ + Glycerophosphoglycerol + octadecenoate  (cytosol)
   Genes: 465 or 1262 or 2939

130. Lysophospholipase L1 (2-acylglycerophosphoglycerol, n-C12:0) (periplasm), EC 3.1.1.5
   H2O + 1-Acyl-sn-glycero-3-phosphoglycerol dodecanoyl ⇌ H+ + ddca + Glycerophosphoglycerol  (cytosol)
   Genes: 465 or 1262 or 2939

131. Lysophospholipase L1 (2-acylglycerophosphoglycerol, n-C14:0) (periplasm), EC 3.1.1.5
   H2O + 1-Acyl-sn-glycero-3-phosphoglycerol tetradecanoyl ⇌ H+ + Glycerophosphoglycerol + Myristic acid  (cytosol)
   Genes: 465 or 1262 or 2939

132. Lysophospholipase L1 (2-acylglycerophosphoglycerol, n-C18:1) (periplasm), EC 3.1.1.5
   H2O + 1-Acyl-sn-glycero-3-phosphoglycerol octadec-11-enoyl ⇌ H+ + Glycerophosphoglycerol + octadecenoate  (cytosol)
   Genes: 465 or 1262 or 2939

133. Lysophospholipase L2 (2-acylglycerophosphoglycerol, n-C16:1), EC 3.1.1.5
   H2O + 2-Acyl-sn-glycero-3-phosphoglycerol hexadec-9-enoyl ⇌ H+ + Glycerophosphoglycerol + hexadecenoate  (cytosol)
   Genes: 465 or 1262 or 2939

134. fatty-acid--CoA ligase (hexadecenoate), peroxisomal
   ATP + CoA + hexadecenoate → PPi + AMP + Hexadecenoyl-CoA  (cytosol)
   Genes: 2502 or 3251 or 2279 or 2454 or 744 or 2455 or 781

135. Lysophospholipase L2 (2-acylglycerophosphoethanolamine, n-C16:1), EC 3.1.1.5
   H2O + 2-Acyl-sn-glycero-3-phosphoethanolamine hexadec-9-enoyl ⇌ H+ + Glycerophosphoethanolamine + hexadecenoate  (cytosol)
   Genes: 465 or 1262 or 2939

136. Lysophospholipase L1 (2-acylglycerophosphoethanolamine, n-C14:1) (periplasm), EC 3.1.1.5
   H2O + 1-Acyl-sn-glycero-3-phosphoethanolamine tetradec-7-enoyl ⇌ H+ + Glycerophosphoethanolamine + tetradecenoate  (cytosol)
   Genes: 465 or 1262 or 2939

137. fatty-acid--CoA ligase (octadecenoate)
   ATP + CoA + octadecenoate → PPi + AMP + Octadecenoyl-CoA  (cytosol)
   Genes: 2502 or 3251 or 2279 or 2454 or 744 or 2455 or 781

138. aminopeptidase, EC 3.4.13.18
   H2O + gly-asp-L ⇌ Glycine + L-Aspartate  (cytosol)
   Genes: 1614 or 1614 or 3567 or 2371 or 1948 or 977 or 3092 or 3178

139. Gly-Phe aminopeptidase, EC 3.4.11.2
   H2O + Gly-Phe ⇌ Glycine + L-Phenylalanine  (cytosol)
   Genes: 1614 or 1614 or 3567 or 2371 or 1948 or 977 or 3092 or 3178

140. aminopeptidase, EC 3.4.13.18
   H2O + L-alanylglycine ⇌ Glycine + L-Alanine  (cytosol)
   Genes: 1614 or 1614 or 3567 or 2371 or 1948 or 977 or 3092 or 3178

141. Gly-Try aminopeptidase, EC 3.4.11.2
   H2O + Gly-Tyr ⇌ Glycine + L-Tyrosine  (cytosol)
   Genes: 1614 or 1614 or 3567 or 2371 or 1948 or 977 or 3092 or 3178

142. aminopeptidase, EC 3.4.13.18
   H2O + Gly-Gln ⇌ Glycine + L-Glutamine  (cytosol)
   Genes: 1614 or 1614 or 3567 or 2371 or 1948 or 977 or 3092 or 3178

143. Gly-Cys aminopeptidase, EC 3.4.11.2
   H2O + Gly-Cys ⇌ Glycine + L-Cysteine  (cytosol)
   Genes: 1614 or 1614 or 3567 or 2371 or 1948 or 977 or 3092 or 3178

144. methionyl aminopeptidase
   H2O + gly-glu-L ⇌ L-Glutamate + Glycine  (cytosol)
   Genes: 1614 or 1614 or 3567 or 2371 or 1948 or 977 or 3092 or 3178